One subsystem of AGORA2 Escherichia coli DEC3C, a genome-scale metabolic model of Escherichia coli DEC3C, version 2.01: 45 reactions and 72 genes.

1. 1-Pyrroline-4-hydroxy-2-carboxylate aminohydrolase (decyclizing), EC 3.5.4.22
   1-Pyrroline-4-hydroxy-2-carboxylate + Water + proton ⇌ 2,5-Dioxopentanoate + Ammonium  (cytosol)
   Genes: BC35_RS22095
   MetaNetX MNXR93752

2. 5-deoxyadenosine nuclosidase
   5-Deoxyadenosine + Water → 5-deoxyribose + Adenine  (cytosol)

3. Trans-aconitate methyltransferase, EC 2.1.1.144
   trans-Aconitate + S-Adenosyl-L-methionine → E-3-carboxy-2-pentenedioate 6-methyl ester + S-Adenosyl-L-homocysteine  (cytosol)
   Genes: WP_001286577.1 or BC35_RS15300
   MetaNetX MNXR441

4. S-Adenosyl-L-methionine:[myelin-basic-protein]-arginine N-omega methyltransferase
   S-Adenosyl-L-methionine + [Myeline basic protein] L-arginine ⇌ S-Adenosyl-L-homocysteine + proton + [Myeline basic protein] N(omega)-methyl-L-arginine  (cytosol)
   Genes: WP_000096047.1

5. acetylornithine transaminase, EC 2.6.1.11
   N(2)-acetyl-L-ornithine + 2-Oxoglutarate ⇌ 2-acetamido-5-oxopentanoate + L-glutamate  (cytosol)
   Genes: 868145.3.5340_7.peg
   MetaNetX MNXR30610

6. glutamate 5-kinase, EC 2.7.2.11
   ATP + L-glutamate → ADP + L-Glutamate 5-phosphate  (cytosol)
   Genes: 868145.3.5120.peg
   MetaNetX MNXR32778

7. Glutamate-5-semialdehyde dehydrogenase, reversible, EC 1.2.1.41
   L-Glutamate 5-phosphate + proton + Nicotinamide adenine dinucleotide phosphate - reduced ⇌ L-Glutamate 5-semialdehyde + Nicotinamide adenine dinucleotide phosphate + hydrogenphosphate  (cytosol)
   Genes: BC35_RS02595
   MetaNetX MNXR2454

8. ornithine transacetylase, EC 2.3.1.35
   N(2)-acetyl-L-ornithine + L-glutamate ⇌ N-acetyl-L-glutamate(2-) + Ornithine  (cytosol)
   Genes: 868145.3.5339.peg
   MetaNetX MNXR32051

9. acetylglutamate kinase, EC 2.7.2.8
   N-acetyl-L-glutamate(2-) + ATP → N-acetyl-L-gamma-glutamyl phosphate(3-) + ADP  (cytosol)
   Genes: (WP_001295507.1 or BC35_RS01535) or (WP_001295507.1 or BC35_RS01535)
   MetaNetX MNXR382

10. L-Arginine:glycine amidinotransferase
   4-Aminobutanoate + L-arginine ⇌ 4-Guanidinobutanoate + Ornithine  (cytosol)
   Genes: BC35_RS23910 or BC35_RS01590 or BC35_RS19975

11. 4-Guanidinobutanoate amidinohydrolase
   4-Guanidinobutanoate + Water ⇌ 4-Aminobutanoate + Urea  (cytosol)
   Genes: WP_001301830.1 or BC35_RS22470

12. urease, EC 3.5.1.5
   Water + 2 proton + Urea → Carbon dioxide + 2 Ammonium  (cytosol)
   Genes: (BC35_RS0125540 and BC35_RS19155 and BC35_RS19160) or ((WP_001142971.1 or BC35_RS19145) and (WP_001021389.1 or BC35_RS19140) and (BC35_RS19150 or WP_000966485.1) and BC35_RS19165)
   MetaNetX MNXR84402

13. Adenosylmethionine Decarboxylase, EC 4.1.1.50
   S-Adenosyl-L-methionine + proton → S-Adenosylmethioninamine + Carbon dioxide  (cytosol)
   Genes: BC35_RS23375
   Rhea 15984; KEGG R00178; MetaNetX MNXR95455

14. allophanate hydrolase, EC 3.5.1.54
   Allophanate + Water + 3 proton → 2 Carbon dioxide + 2 Ammonium  (cytosol)
   Genes: BC35_RS20775 and BC35_RS20770
   MetaNetX MNXR81667

15. amidase, EC 3.5.1.4
   4-Guanidinobutanamide + Water → 4-Guanidinobutanoate + Ammonium  (cytosol)
   Genes: BC35_RS02715
   MetaNetX MNXR81677

16. amidase, EC 3.5.1.4
   Water + 2-Phenylacetamide → Ammonium + phenylacetate  (cytosol)
   Genes: BC35_RS02715
   MetaNetX MNXR81678

17. amidase, EC 3.5.1.4
   Acetamide + Water → Acetate + Ammonium  (cytosol)
   Genes: BC35_RS02715
   MetaNetX MNXR81680

18. amidase, EC 3.5.1.4
   Acrylamide + Water → acrylate + Ammonium  (cytosol)
   Genes: BC35_RS02715
   MetaNetX MNXR81681

19. arginine decarboxylase, EC 4.1.1.19
   L-arginine + proton → agmatinium(2+) + Carbon dioxide  (cytosol)
   Genes: BC35_RS00700 or BC35_RS06895 or (WP_001295380.1 or WP_000978640.1)
   MetaNetX MNXR778

20. agmatinase, EC 3.5.3.11
   agmatinium(2+) + Water → Putrescine + Urea  (cytosol)
   Genes: WP_000105566.1 or BC35_RS06905
   MetaNetX MNXR558

21. Spermidine:putrescine 4-aminobutyltransferase
   Putrescine + Spermidine ⇌ trimethylenediaminium + Homospermidine  (cytosol)
   Genes: WP_001301705.1 or BC35_RS01630

22. Putrescine:putrescine 4-aminobutyltransferase (ammonia-forming)
   2 Putrescine ⇌ Homospermidine + Ammonium  (cytosol)
   Genes: WP_001301705.1 or BC35_RS01630

23. Putrescine Transaminase, EC 2.6.1.29
   2-Oxoglutarate + Putrescine → 4-Aminobutanal + L-glutamate  (cytosol)
   Genes: BC35_RS06235 or WP_001297164.1
   MetaNetX MNXR32288

24. Arginine racemase
   L-arginine ⇌ D-arginine  (cytosol)
   Genes: BC35_RS02115 or BC35_RS09560

25. Arginine succinyltransferase, EC 2.3.1.109
   L-arginine + Succinyl-CoA → Coenzyme A + proton + N2-Succinyl-L-arginine  (cytosol)
   Genes: WP_000989419.1 or BC35_RS13055
   MetaNetX MNXR879

26. Succinylarginine dihydrolase, EC 2.6.1.69
   2 Water + 2 proton + N2-Succinyl-L-arginine → Carbon dioxide + 2 Ammonium + N2-Succinyl-L-ornithine  (cytosol)
   Genes: WP_000995025.1 or BC35_RS13065
   MetaNetX MNXR84149

27. Succinylornithine transaminase, EC 2.6.1.81
   2-Oxoglutarate + N2-Succinyl-L-ornithine → L-glutamate + N2-Succinyl-L-glutamate 5-semialdehyde  (cytosol)
   Genes: BC35_RS13050
   MetaNetX MNXR32423

28. Succinylglutamic semialdehyde dehydrogenase, EC 1.2.1.71
   Water + Nicotinamide adenine dinucleotide + N2-Succinyl-L-glutamate 5-semialdehyde → 2 proton + Nicotinamide adenine dinucleotide - reduced + N2-Succinyl-L-glutamate  (cytosol)
   Genes: BC35_RS13060
   MetaNetX MNXR4831

29. Succinylglutamate desuccinylase, EC 3.5.1.96
   Water + N2-Succinyl-L-glutamate → L-glutamate + Succinate  (cytosol)
   Genes: (WP_000368529.1 or BC35_RS13070) or (BC35_RS13070 or WP_000368529.1)
   MetaNetX MNXR32394

30. Carbamate kinase
   ATP + Carbon dioxide + Ammonium → ADP + Carbamoyl phosphate + 2 proton  (cytosol)
   Genes: WP_000855395.1 or WP_000661633.1 or BC35_RS21555 or WP_000038002.1 or BC35_RS22550

31. N-acetylornithine carbamoyltransferase, EC 2.1.3.9
   N(2)-acetyl-L-ornithine + Carbamoyl phosphate → N-Acetyl-L-citrulline + hydrogenphosphate  (cytosol)
   Genes: BC35_RS09040 or WP_000087269.1 or WP_000098609.1 or BC35_RS06915
   MetaNetX MNXR8742

32. Creatinine iminohydrolase
   creatinine + Water + proton ⇌ N-Methylhydantoin + Ammonium  (cytosol)
   Genes: BC35_RS14150 or WP_001176295.1

33. L-Erythro-4-Hydroxyglutamate:2-Oxoglutarate Aminotransferase, EC 2.6.1.1
   2-Oxoglutarate + erythro-4-hydroxy-L-glutamate(1-) → 4-hydroxy-2-oxoglutarate(2-) + L-glutamate  (cytosol)
   Genes: BC35_RS19445
   MetaNetX MNXR33771

34. 2-dehydro-3-deoxy-phosphogluconate aldolase, EC 4.1.2.14
   4-hydroxy-2-oxoglutarate(2-) ⇌ glyoxylate + Pyruvate  (cytosol)
   Genes: (BC35_RS12520 and BC35_RS12520) or BC35_RS12520
   MetaNetX MNXR1487

35. gamma-glutamyl-gamma aminobutyric acid dehydrogenase, EC 1.2.1.-
   gamma-glutamyl-gamma-butyraldehyde + Water + Nicotinamide adenine dinucleotide phosphate ⇌ gamma-glutamyl-gamma aminobutyric acid + 2 proton + Nicotinamide adenine dinucleotide phosphate - reduced  (cytosol)
   Genes: BC35_RS14285 or (BC35_RS04840 or WP_000799956.1)
   MetaNetX MNXR2598

36. Gamma-glutamyl-gamma aminobutyric acid dehydrogenase, NAD, EC 1.2.1.-
   gamma-glutamyl-gamma-butyraldehyde + Water + Nicotinamide adenine dinucleotide ⇌ gamma-glutamyl-gamma aminobutyric acid + 2 proton + Nicotinamide adenine dinucleotide - reduced  (cytosol)
   Genes: BC35_RS14285 or (WP_000799956.1 or BC35_RS04840)
   MetaNetX MNXR85589

37. methylthioadenosine nucleosidase, EC 3.2.2.16
   5-Methylthioadenosine + Water → 5-Methylthio-D-ribose + Adenine  (cytosol)
   Genes: BC35_RS23185 and BC35_RS23185
   MetaNetX MNXR3638

38. L-ProlineNADP+ 5-oxidoreductase, EC 1.5.1.2
   Nicotinamide adenine dinucleotide phosphate + L-proline ⇌ 1-Pyrroline-5-carboxylate + 2 proton + Nicotinamide adenine dinucleotide phosphate - reduced  (cytosol)
   Genes: WP_001412861.1 or BC35_RS22240
   MetaNetX MNXR7299

39. L-ProlineNAD+ 5-Oxidoreductase, EC 1.5.1.2, 1.5.99.8
   Nicotinamide adenine dinucleotide + L-proline → 1-Pyrroline-5-carboxylate + 2 proton + Nicotinamide adenine dinucleotide - reduced  (cytosol)
   Genes: WP_001412861.1 or BC35_RS22240
   Rhea 14108; KEGG R01248; MetaNetX MNXR102303

40. Proline Dehydrogenase, EC 1.5.-.-, 1.5.99.8
   Flavin adenine dinucleotide oxidized + L-proline → 1-Pyrroline-5-carboxylate + Flavin adenine dinucleotide reduced + proton  (cytosol)
   Genes: BC35_RS17875
   KEGG R10507; MetaNetX MNXR103187

41. Proline dehydrogenase (trans-4-Hydroxy-L-proline), EC 1.5.99.8
   trans-4-hydroxy-L-proline + Flavin adenine dinucleotide oxidized ⇌ L-1-Pyrroline-3-hydroxy-5-carboxylate + Flavin adenine dinucleotide reduced + proton  (cytosol)
   Genes: BC35_RS17875
   MetaNetX MNXR85051

42. Glutathionylspermidine amidase, EC 3.5.1.78
   Glutathionylspermidine + Water → Reduced glutathione + Spermidine  (cytosol)
   Genes: BC35_RS06635
   MetaNetX MNXR2822

43. Glutathionylspermidine synthetase, EC 6.3.1.8
   ATP + Reduced glutathione + Spermidine → ADP + Glutathionylspermidine + proton + hydrogenphosphate  (cytosol)
   Genes: BC35_RS06635
   MetaNetX MNXR2823

44. Spermidine acetyltransferase, EC 2.3.1.57
   Acetyl-CoA + Spermidine → N(1)-acetylspermidinium(2+) + Coenzyme A + proton  (cytosol)
   Genes: BC35_RS13825 or WP_001138581.1
   MetaNetX MNXR104491

45. Spermidine acetyltransferase (N8), EC 2.3.1.57, 2.6.1.29
   Acetyl-CoA + Spermidine → Coenzyme A + proton + N(8)-acetylspermidinium(2+)  (cytosol)
   Genes: BC35_RS13825 or WP_001138581.1
   MetaNetX MNXR104492

Subsystem: Arginine and proline metabolism